Transport, extracellular in Lactobacillus crispatus 214 1
Subsystem of AGORA2 Lactobacillus crispatus 214 1, a genome-scale metabolic model of Lactobacillus crispatus 214 1, version 2.01. It holds 120 reactions and 99 genes.
Reactions are grouped by the subsystem they have in other AGORA2 strains.

reaction | equation | compartment | EC | gene rule | PMID
12DGR180ti: 1,2 diacylglycerol transport (extracellular to cytoplasm, n-C18:0) | 1,2-Diacyl-sn-glycerol (dioctadecanoyl, n-C18:0) [extracellular] => 1,2-Diacyl-sn-glycerol (dioctadecanoyl, n-C18:0) [cytoplasm] | several | - | - | -
4HBZt2: 4-Hydroxybenzoate transport via proton symport | 4-hydroxybenzoate [extracellular] + H+ [extracellular] <=> 4-hydroxybenzoate [cytoplasm] + H+ [cytoplasm] | several | - | - | -
ACALDt: Acetaldehyde Reversible Transport | Acetaldehyde [extracellular] <=> Acetaldehyde [cytoplasm] | several | - | - | -
ACGApts: N-Acetyl-D-glucosamine transport via PEP:Pyr PTS | N-acetyl-D-glucosamine [extracellular] + Phosphoenolpyruvate [cytoplasm] => N-acetyl-D-glucosamine 6-phosphate(2-) [cytoplasm] + Pyruvate [cytoplasm] | several | 2.7.1.69 | unknown genes and HMPREF0891_RS02225 | -
ACtr: acetate transporter | Acetate [extracellular] <=> Acetate [cytoplasm] | several | - | - | -
AHCYSts: Transport of S-adenosyl-L-homocysteine, secretion | S-Adenosyl-L-homocysteine [cytoplasm] => S-Adenosyl-L-homocysteine [extracellular] | several | - | - | -
AKGt2r: 2-oxoglutarate reversible transport via symport | 2-Oxoglutarate [extracellular] + H+ [extracellular] <=> 2-Oxoglutarate [cytoplasm] + H+ [cytoplasm] | several | - | HMPREF0891_RS07030 | -
ALAASPabc: L-alanyl-L-aspartate transport via ABC system | L-alanyl-L-aspartate [extracellular] + ATP [cytoplasm] + H2O [cytoplasm] => ADP [cytoplasm] + L-alanyl-L-aspartate [cytoplasm] + H+ [cytoplasm] + phosphate [cytoplasm] | several | - | HMPREF0891_RS02505 or HMPREF0891_RS07735 or HMPREF0891_RS07745 or HMPREF0891_RS02515 or HMPREF0891_RS02500 or HMPREF0891_RS07740 or HMPREF0891_RS09195 or HMPREF0891_RS05495 or HMPREF0891_RS06300 or HMPREF0891_RS07765 or HMPREF0891_RS07760 or HMPREF0891_RS07915 | -
ALAGLNabc: L-alanyl-L-glutamine transport via ABC system | L-alanyl-L-glutamine [extracellular] + ATP [cytoplasm] + H2O [cytoplasm] => ADP [cytoplasm] + L-alanyl-L-glutamine [cytoplasm] + H+ [cytoplasm] + phosphate [cytoplasm] | several | - | HMPREF0891_RS02505 or HMPREF0891_RS07735 or HMPREF0891_RS02515 or HMPREF0891_RS07745 or HMPREF0891_RS07740 or HMPREF0891_RS02500 or HMPREF0891_RS05495 or HMPREF0891_RS09195 or HMPREF0891_RS06300 or HMPREF0891_RS07760 or HMPREF0891_RS07915 or HMPREF0891_RS07765 | -
ALAGLUabc: L-alanyl-L-glutamate transport via ABC system | L-alanyl-L-glutamate [extracellular] + ATP [cytoplasm] + H2O [cytoplasm] => ADP [cytoplasm] + L-alanyl-L-glutamate [cytoplasm] + H+ [cytoplasm] + phosphate [cytoplasm] | several | - | HMPREF0891_RS02505 or HMPREF0891_RS07735 or HMPREF0891_RS07745 or HMPREF0891_RS02515 or HMPREF0891_RS02500 or HMPREF0891_RS07740 or HMPREF0891_RS07765 or HMPREF0891_RS07760 or HMPREF0891_RS07915 or HMPREF0891_RS06300 or HMPREF0891_RS05495 or HMPREF0891_RS09195 | -
ALAGLYabc: L-alanylglycine transport via ABC system | L-alanylglycine [extracellular] + ATP [cytoplasm] + H2O [cytoplasm] => ADP [cytoplasm] + L-alanylglycine [cytoplasm] + H+ [cytoplasm] + phosphate [cytoplasm] | several | - | HMPREF0891_RS07735 or HMPREF0891_RS02505 or HMPREF0891_RS02515 or HMPREF0891_RS07745 or HMPREF0891_RS02500 or HMPREF0891_RS07740 or HMPREF0891_RS07760 or HMPREF0891_RS07915 or HMPREF0891_RS07765 or HMPREF0891_RS05495 or HMPREF0891_RS06300 or HMPREF0891_RS09195 | -
ALAHISabc: L-alanyl-L-histidine transport via ABC system | L-alanyl-L-histidine [extracellular] + ATP [cytoplasm] + H2O [cytoplasm] => ADP [cytoplasm] + L-alanyl-L-histidine [cytoplasm] + H+ [cytoplasm] + phosphate [cytoplasm] | several | - | HMPREF0891_RS07735 or HMPREF0891_RS02505 or HMPREF0891_RS02515 or HMPREF0891_RS07745 or HMPREF0891_RS07740 or HMPREF0891_RS02500 or HMPREF0891_RS07765 or HMPREF0891_RS07760 or HMPREF0891_RS07915 or HMPREF0891_RS06300 or HMPREF0891_RS05495 or HMPREF0891_RS09195 | -
ALALEUabc: L-alanyl-L-leucine transport via ABC system | L-alanyl-L-leucine [extracellular] + ATP [cytoplasm] + H2O [cytoplasm] => ADP [cytoplasm] + L-alanyl-L-leucine [cytoplasm] + H+ [cytoplasm] + phosphate [cytoplasm] | several | - | HMPREF0891_RS07735 or HMPREF0891_RS02505 or HMPREF0891_RS07745 or HMPREF0891_RS02515 or HMPREF0891_RS07740 or HMPREF0891_RS02500 or HMPREF0891_RS07915 or HMPREF0891_RS07760 or HMPREF0891_RS07765 or HMPREF0891_RS09195 or HMPREF0891_RS05495 or HMPREF0891_RS06300 | -
ALATHRabc: L-alanyl-L-threonine transport via ABC system | L-alanyl-L-threonine [extracellular] + ATP [cytoplasm] + H2O [cytoplasm] => ADP [cytoplasm] + L-alanyl-L-threonine [cytoplasm] + H+ [cytoplasm] + phosphate [cytoplasm] | several | - | HMPREF0891_RS07735 or HMPREF0891_RS02505 or HMPREF0891_RS07745 or HMPREF0891_RS02515 or HMPREF0891_RS07740 or HMPREF0891_RS02500 or HMPREF0891_RS07765 or HMPREF0891_RS07760 or HMPREF0891_RS07915 or HMPREF0891_RS05495 or HMPREF0891_RS06300 or HMPREF0891_RS09195 | -
ARBTpts: arbutin transport via PEP:Pyr PTS | Arbutin [extracellular] + Phosphoenolpyruvate [cytoplasm] => Arbutin 6-phosphate [cytoplasm] + Pyruvate [cytoplasm] | several | - | HMPREF0891_RS04030 and HMPREF0891_RS04030 and HMPREF0891_RS04030 and unknown gene and HMPREF0891_RS02225 | -
ARGt2: L arginine transport in via proton symport | L-arginine [extracellular] + H+ [extracellular] => L-arginine [cytoplasm] + H+ [cytoplasm] | several | - | - | -
ASO3t: arsenite transport via diffusion | arsenite [extracellular] <=> arsenite [cytoplasm] | several | - | HMPREF0891_RS06060 | -
ASO4t: Arsenate transport via permease | arsenate [extracellular] <=> arsenate [cytoplasm] | several | - | HMPREF0891_RS06060 | -
CAt4i: Calcium transport via proton antiport, irreversible | calcium(2+) [extracellular] + H+ [cytoplasm] => calcium(2+) [cytoplasm] + H+ [extracellular] | several | - | - | -
CD2abc1: cadmium transport out via ABC system | ATP [cytoplasm] + Cadmium [cytoplasm] + H2O [cytoplasm] => ADP [cytoplasm] + Cadmium [extracellular] + H+ [cytoplasm] + phosphate [cytoplasm] | several | 3.6.3.3, 3.6.3.46 | HMPREF0891_RS04960 or HMPREF0891_RS10250 | -
CD2t6r: cadmium transport out via antiport, reversible | Cadmium [cytoplasm] + H+ [extracellular] + potassium [extracellular] <=> Cadmium [extracellular] + H+ [cytoplasm] + potassium [cytoplasm] | several | - | HMPREF0891_RS05925 | -
Kt1r: potassium transport via uniport reversible (facilitated diffusion) | potassium [extracellular] <=> potassium [cytoplasm] | several | - | - | -
ZN2t4: Zinc transport out via antiport | H+ [extracellular] + potassium [extracellular] + Zinc [cytoplasm] <=> H+ [cytoplasm] + potassium [cytoplasm] + Zinc [extracellular] | several | - | HMPREF0891_RS05925 | -
ZNabc: zinc transport via ABC system | ATP [cytoplasm] + H2O [cytoplasm] + Zinc [extracellular] => ADP [cytoplasm] + H+ [cytoplasm] + phosphate [cytoplasm] + Zinc [cytoplasm] | several | 3.6.3.5 | HMPREF0891_RS10615 and HMPREF0891_RS10610 and (HMPREF0891_RS00250 or HMPREF0891_RS10620) | -
CELBpts: cellobiose transport via PEPPyr PTS | cellobiose [extracellular] + Phosphoenolpyruvate [cytoplasm] => 6-Phospho-beta-D-glucosyl-(1,4)-D-glucose [cytoplasm] + Pyruvate [cytoplasm] | several | - | ((HMPREF0891_RS07450 or HMPREF0891_RS09820 or HMPREF0891_RS06670 or HMPREF0891_RS07315 or HMPREF0891_RS09975 or HMPREF0891_RS09840) and unknown gene) or HMPREF0891_RS01220 | -
CGLYabc: L-cysteinylglycine transport via ABC system | ATP [cytoplasm] + L-cysteinylglycine [extracellular] + H2O [cytoplasm] => ADP [cytoplasm] + L-cysteinylglycine [cytoplasm] + H+ [cytoplasm] + phosphate [cytoplasm] | several | - | HMPREF0891_RS02505 or HMPREF0891_RS07735 or HMPREF0891_RS02515 or HMPREF0891_RS07745 or HMPREF0891_RS02500 or HMPREF0891_RS07740 or HMPREF0891_RS07760 or HMPREF0891_RS07915 or HMPREF0891_RS07765 or HMPREF0891_RS05495 or HMPREF0891_RS09195 or HMPREF0891_RS06300 | -
CO2t: CO2 Transporter via Diffusion | CO2 [extracellular] <=> CO2 [cytoplasm] | several | - | - | -
COBALTt5: cobalt transport in/out via permease (no H+) | Co2+ [cytoplasm] <=> Co2+ [extracellular] | several | - | HMPREF0891_RS04540 | -
DALAt2r: D-Alanine Transport via Proton Symport | D-alanine [extracellular] + H+ [extracellular] <=> D-alanine [cytoplasm] + H+ [cytoplasm] | several | - | HMPREF0891_RS07295 or HMPREF0891_RS10885 or HMPREF0891_RS08000 or ((HMPREF0891_RS10885 or HMPREF0891_RS08000 or HMPREF0891_RS07295) and unknown gene) | -
DAPabc: M-diaminopimelic acid ABC transport | meso-2,6-Diaminoheptanedioate [extracellular] + ATP [cytoplasm] + H2O [cytoplasm] => meso-2,6-Diaminoheptanedioate [cytoplasm] + ADP [cytoplasm] + H+ [cytoplasm] + phosphate [cytoplasm] | several | - | - | -
DEXTRINabc: Dextrin uptake via ABC transporter | ATP [cytoplasm] + Dextrin [extracellular] + H2O [cytoplasm] => ADP [cytoplasm] + Dextrin [cytoplasm] + H+ [cytoplasm] + phosphate [cytoplasm] | several | - | - | -
DSERt2r: d_Serine transport via proton symport | H+ [extracellular] + D-serine [extracellular] <=> H+ [cytoplasm] + D-serine [cytoplasm] | several | - | HMPREF0891_RS07295 or HMPREF0891_RS08000 or HMPREF0891_RS10885 | -
D_LACt2: D-Lactate Transport via Proton Symport | H+ [extracellular] + D-lactate [extracellular] <=> H+ [cytoplasm] + D-lactate [cytoplasm] | several | - | - | -
ETOHt2r: ethanol reversible transport via proton symport | Ethanol [extracellular] + H+ [extracellular] <=> Ethanol [cytoplasm] + H+ [cytoplasm] | several | - | - | -
FE2abc: iron (II) transport via ABC system | ATP [cytoplasm] + Fe2+ [extracellular] + H2O [cytoplasm] => ADP [cytoplasm] + Fe2+ [cytoplasm] + H+ [cytoplasm] + phosphate [cytoplasm] | several | - | - | -
FE3abc: iron (III) transport via ABC system | ATP [cytoplasm] + Fe3+ [extracellular] + H2O [cytoplasm] => ADP [cytoplasm] + Fe3+ [cytoplasm] + H+ [cytoplasm] + phosphate [cytoplasm] | several | 3.6.3.30 | - | -
FOLt: Folate Transport via Proton Symport | Folate [extracellular] + H+ [extracellular] <=> Folate [cytoplasm] + H+ [cytoplasm] | several | - | - | -
FRUpts: D-fructose transport via PEP:Pyr PTS | D-Fructose [extracellular] + Phosphoenolpyruvate [cytoplasm] => D-Fructose 1-phosphate [cytoplasm] + Pyruvate [cytoplasm] | several | - | unknown gene and (HMPREF0891_RS07490 or HMPREF0891_RS07500 or HMPREF0891_RS03425) and (HMPREF0891_RS07500 or HMPREF0891_RS03425) and HMPREF0891_RS02225 and (HMPREF0891_RS07500 or HMPREF0891_RS03425 or HMPREF0891_RS07490) | -
GALTpts: Galactitol transport via PEP:Pyr PTS | galactitol [extracellular] + Phosphoenolpyruvate [cytoplasm] => Galactitol 1-phosphate [cytoplasm] + Pyruvate [cytoplasm] | several | - | HMPREF0891_RS02225 and unknown gene and (HMPREF0891_RS00715 or HMPREF0891_RS04805) and (HMPREF0891_RS04815 or HMPREF0891_RS00710) and unknown gene | -
GALabc: D-galactose transport via ABC system | ATP [cytoplasm] + D-Galactose [extracellular] + H2O [cytoplasm] => ADP [cytoplasm] + D-Galactose [cytoplasm] + H+ [cytoplasm] + phosphate [cytoplasm] | several | 3.6.3.17 | - | -
GALt1r: Galactose Transport (Uniport) | D-Galactose [extracellular] <=> D-Galactose [cytoplasm] | several | - | - | -
GAMpts: D-glucosamine transport via PEP:Pyr PTS | D-Glucosamine [extracellular] + Phosphoenolpyruvate [cytoplasm] => D-Glucosamine 6-phosphate [cytoplasm] + Pyruvate [cytoplasm] | several | - | HMPREF0891_RS02225 and unknown gene | -
GLCpts: D-glucose transport via PEP:Pyr PTS | D-glucose [extracellular] + Phosphoenolpyruvate [cytoplasm] => D-Glucose 6-phosphate [cytoplasm] + Pyruvate [cytoplasm] | several | - | unknown gene and HMPREF0891_RS02225 and unknown genes | -
GLNabc: L-glutamine transport via ABC system | ATP [cytoplasm] + L-glutamine [extracellular] + H2O [cytoplasm] => ADP [cytoplasm] + L-glutamine [cytoplasm] + H+ [cytoplasm] + phosphate [cytoplasm] | several | 3.6.3.21 | HMPREF0891_RS08305 and (HMPREF0891_RS08295 or HMPREF0891_RS08290) and (HMPREF0891_RS08340 or HMPREF0891_RS08300) | -
GLYASNabc: Glycyl-L-asparagine transport via ABC system | ATP [cytoplasm] + Glycyl-L-asparagine [extracellular] + H2O [cytoplasm] => ADP [cytoplasm] + Glycyl-L-asparagine [cytoplasm] + H+ [cytoplasm] + phosphate [cytoplasm] | several | - | HMPREF0891_RS07735 or HMPREF0891_RS02505 or HMPREF0891_RS07745 or HMPREF0891_RS02515 or HMPREF0891_RS02500 or HMPREF0891_RS07740 or HMPREF0891_RS05495 or HMPREF0891_RS06300 or HMPREF0891_RS09195 or HMPREF0891_RS07765 or HMPREF0891_RS07915 or HMPREF0891_RS07760 | -
GLYASPabc: Glycyl-L-aspartate transport via ABC system | ATP [cytoplasm] + Glycyl-L-aspartate [extracellular] + H2O [cytoplasm] => ADP [cytoplasm] + Glycyl-L-aspartate [cytoplasm] + H+ [cytoplasm] + phosphate [cytoplasm] | several | - | HMPREF0891_RS02505 or HMPREF0891_RS07735 or HMPREF0891_RS02515 or HMPREF0891_RS07745 or HMPREF0891_RS07740 or HMPREF0891_RS02500 or HMPREF0891_RS06300 or HMPREF0891_RS05495 or HMPREF0891_RS09195 or HMPREF0891_RS07765 or HMPREF0891_RS07760 or HMPREF0891_RS07915 | -
GLYC3Pabc: sn-Glycerol 3-phosphate transport via ABC system | ATP [cytoplasm] + Glycerol 3-phosphate [extracellular] + H2O [cytoplasm] => ADP [cytoplasm] + Glycerol 3-phosphate [cytoplasm] + H+ [cytoplasm] + phosphate [cytoplasm] | several | 3.6.3.20 | HMPREF0891_RS04565 or HMPREF0891_RS05475 or HMPREF0891_RS04545 or HMPREF0891_RS06810 or HMPREF0891_RS04555 | -
GLYCYSabc: Gly-Cys ABC transporter | ATP [cytoplasm] + Gly-Cys [extracellular] + H2O [cytoplasm] => ADP [cytoplasm] + Gly-Cys [cytoplasm] + H+ [cytoplasm] + phosphate [cytoplasm] | several | - | HMPREF0891_RS02505 or HMPREF0891_RS07735 or HMPREF0891_RS02515 or HMPREF0891_RS07745 or HMPREF0891_RS02500 or HMPREF0891_RS07740 or HMPREF0891_RS07915 or HMPREF0891_RS07760 or HMPREF0891_RS07765 or HMPREF0891_RS09195 or HMPREF0891_RS05495 or HMPREF0891_RS06300 | -
GLYCt: Glycerol Transport via Channel | Glycerol [cytoplasm] <=> Glycerol [extracellular] | several | - | HMPREF0891_RS03775 | -
GLYGLNabc: Glycyl-L-glutamine transport via ABC system | ATP [cytoplasm] + Glycyl-L-glutamine [extracellular] + H2O [cytoplasm] => ADP [cytoplasm] + Glycyl-L-glutamine [cytoplasm] + H+ [cytoplasm] + phosphate [cytoplasm] | several | - | HMPREF0891_RS07735 or HMPREF0891_RS02505 or HMPREF0891_RS02515 or HMPREF0891_RS07745 or HMPREF0891_RS07740 or HMPREF0891_RS02500 or HMPREF0891_RS07915 or HMPREF0891_RS07760 or HMPREF0891_RS07765 or HMPREF0891_RS09195 or HMPREF0891_RS05495 or HMPREF0891_RS06300 | -
GLYGLUabc: Glycyl-L-glutamate transport via ABC system | ATP [cytoplasm] + Glycyl-L-glutamate [extracellular] + H2O [cytoplasm] => ADP [cytoplasm] + Glycyl-L-glutamate [cytoplasm] + H+ [cytoplasm] + phosphate [cytoplasm] | several | - | HMPREF0891_RS07735 or HMPREF0891_RS02505 or HMPREF0891_RS07745 or HMPREF0891_RS02515 or HMPREF0891_RS02500 or HMPREF0891_RS07740 or HMPREF0891_RS09195 or HMPREF0891_RS05495 or HMPREF0891_RS06300 or HMPREF0891_RS07760 or HMPREF0891_RS07915 or HMPREF0891_RS07765 | -
GLYLEUPEPT1tc: Transport of Glycylleucine by the Apical Pept1 Amino Acid Transporters | Glycylleucine [extracellular] + H+ [extracellular] => Glycylleucine [cytoplasm] + H+ [cytoplasm] | several | - | HMPREF0891_RS02505 or HMPREF0891_RS07735 or HMPREF0891_RS02515 or HMPREF0891_RS07745 or HMPREF0891_RS07740 or HMPREF0891_RS02500 or HMPREF0891_RS07765 or HMPREF0891_RS07915 or HMPREF0891_RS07760 or HMPREF0891_RS05495 or HMPREF0891_RS06300 or HMPREF0891_RS09195 | -
GLYMETabc: Glycyl-L-methionine transport via ABC system | ATP [cytoplasm] + Glycyl-L-methionine [extracellular] + H2O [cytoplasm] => ADP [cytoplasm] + Glycyl-L-methionine [cytoplasm] + H+ [cytoplasm] + phosphate [cytoplasm] | several | - | HMPREF0891_RS02505 or HMPREF0891_RS07735 or HMPREF0891_RS07745 or HMPREF0891_RS02515 or HMPREF0891_RS07740 or HMPREF0891_RS02500 or HMPREF0891_RS07765 or HMPREF0891_RS07915 or HMPREF0891_RS07760 or HMPREF0891_RS09195 or HMPREF0891_RS05495 or HMPREF0891_RS06300 | -
GLYPHEabc: Glycyl-L-phenylalanine transport via ABC system | ATP [cytoplasm] + Glycylphenylalanine [extracellular] + H2O [cytoplasm] => ADP [cytoplasm] + Glycylphenylalanine [cytoplasm] + H+ [cytoplasm] + phosphate [cytoplasm] | several | - | HMPREF0891_RS07735 or HMPREF0891_RS02505 or HMPREF0891_RS07745 or HMPREF0891_RS02515 or HMPREF0891_RS07740 or HMPREF0891_RS02500 or HMPREF0891_RS05495 or HMPREF0891_RS09195 or HMPREF0891_RS06300 or HMPREF0891_RS07760 or HMPREF0891_RS07915 or HMPREF0891_RS07765 | -
GLYPROabc: Glycyl-L-proline transport via ABC system | ATP [cytoplasm] + Glycylproline [extracellular] + H2O [cytoplasm] => ADP [cytoplasm] + Glycylproline [cytoplasm] + H+ [cytoplasm] + phosphate [cytoplasm] | several | - | HMPREF0891_RS02505 or HMPREF0891_RS07735 or HMPREF0891_RS02515 or HMPREF0891_RS07745 or HMPREF0891_RS02500 or HMPREF0891_RS07740 or HMPREF0891_RS09195 or HMPREF0891_RS05495 or HMPREF0891_RS06300 or HMPREF0891_RS07765 or HMPREF0891_RS07760 or HMPREF0891_RS07915 | -
GLYTYRabc: Glycyl-L-tyrosine transport via ABC system | ATP [cytoplasm] + Glycyl-L-tyrosine [extracellular] + H2O [cytoplasm] => ADP [cytoplasm] + Glycyl-L-tyrosine [cytoplasm] + H+ [cytoplasm] + phosphate [cytoplasm] | several | - | HMPREF0891_RS02505 or HMPREF0891_RS07735 or HMPREF0891_RS02515 or HMPREF0891_RS07745 or HMPREF0891_RS07740 or HMPREF0891_RS02500 or HMPREF0891_RS05495 or HMPREF0891_RS06300 or HMPREF0891_RS09195 or HMPREF0891_RS07760 or HMPREF0891_RS07915 or HMPREF0891_RS07765 | -
GLYt2r: Glycine Reversible Transport via Proton Symport | Glycine [extracellular] + H+ [extracellular] <=> Glycine [cytoplasm] + H+ [cytoplasm] | several | - | HMPREF0891_RS10885 or HMPREF0891_RS08000 or HMPREF0891_RS07295 | -
H2Ot: H2O Transport via Diffusion | H2O [extracellular] <=> H2O [cytoplasm] | several | - | - | -
HEMEti: Heme transport via ABC system | ATP [cytoplasm] + H2O [cytoplasm] + Protoheme [extracellular] => ADP [cytoplasm] + H+ [cytoplasm] + Protoheme [cytoplasm] + phosphate [cytoplasm] | several | 3.6.3.41 | - | -
HG2abc: Mercury (Hg+2) ABC transporter | ATP [cytoplasm] + H2O [cytoplasm] + Hg2+ [cytoplasm] => ADP [cytoplasm] + H+ [cytoplasm] + Hg2+ [extracellular] + phosphate [cytoplasm] | several | - | HMPREF0891_RS10250 or HMPREF0891_RS04960 | -
HISt2r: L-histidine reversible transport via proton symport | H+ [extracellular] + L-histidine [extracellular] <=> H+ [cytoplasm] + L-histidine [cytoplasm] | several | - | - | -
HYXNt: Hypoxanthine Transport | Hypoxanthine [extracellular] <=> Hypoxanthine [cytoplasm] | several | - | HMPREF0891_RS04925 or HMPREF0891_RS04885 or HMPREF0891_RS07055 | -
ILEt2r: L-isoleucine reversible transport via proton symport | H+ [extracellular] + L-isoleucine [extracellular] <=> H+ [cytoplasm] + L-isoleucine [cytoplasm] | several | - | HMPREF0891_RS05705 or HMPREF0891_RS08910 | -
LACTLt: Lactulose transport via proton symport | H+ [extracellular] + Lactulose [extracellular] <=> H+ [cytoplasm] + Lactulose [cytoplasm] | several | - | - | -
LCTSabc: lactose transport via ABC system (import) | ATP [cytoplasm] + H2O [cytoplasm] + Lactose [extracellular] => ADP [cytoplasm] + H+ [cytoplasm] + Lactose [cytoplasm] + phosphate [cytoplasm] | several | - | - | -
LEUt2r: L-leucine reversible transport via proton symport | H+ [extracellular] + L-leucine [extracellular] <=> H+ [cytoplasm] + L-leucine [cytoplasm] | several | - | HMPREF0891_RS05705 or HMPREF0891_RS08910 | -
L_LACt2r: L-Lactate Reversible Transport via Proton Symport | H+ [extracellular] + L-lactate [extracellular] <=> H+ [cytoplasm] + L-lactate [cytoplasm] | several | - | HMPREF0891_RS01510 or HMPREF0891_RS06160 | -
MALNAt: na1[c]/malate symporter | L-malate [extracellular] + Sodium [extracellular] <=> L-malate [cytoplasm] + Sodium [cytoplasm] | several | - | HMPREF0891_RS07030 | -
MALt2r: L-malate reversible transport via proton symport | H+ [extracellular] + L-malate [extracellular] <=> H+ [cytoplasm] + L-malate [cytoplasm] | several | - | HMPREF0891_RS07030 | -
MALTHXabc: maltohexaose transport via ABC system | ATP [cytoplasm] + H2O [cytoplasm] + Maltohexaose [extracellular] => ADP [cytoplasm] + H+ [cytoplasm] + Maltohexaose [cytoplasm] + phosphate [cytoplasm] | several | - | HMPREF0891_RS03930 or HMPREF0891_RS03925 or HMPREF0891_RS03940 or HMPREF0891_RS03935 | -
MALTTRabc: Maltotriose transport via ABC system | ATP [cytoplasm] + H2O [cytoplasm] + maltotriose [extracellular] => ADP [cytoplasm] + H+ [cytoplasm] + maltotriose [cytoplasm] + phosphate [cytoplasm] | several | 3.6.3 | HMPREF0891_RS03925 and HMPREF0891_RS03930 and HMPREF0891_RS03940 and HMPREF0891_RS03935 | -
MALTabc: maltose transport via ABC system | ATP [cytoplasm] + H2O [cytoplasm] + Maltose [extracellular] => ADP [cytoplasm] + H+ [cytoplasm] + Maltose [cytoplasm] + phosphate [cytoplasm] | several | 3.6.3.19 | HMPREF0891_RS03940 or (HMPREF0891_RS03930 and HMPREF0891_RS03925 and HMPREF0891_RS03935) | -
MALTpts: maltose transport via PEP:Pyr PTS | Maltose [extracellular] + Phosphoenolpyruvate [cytoplasm] => Maltose 6-phosphate [cytoplasm] + Pyruvate [cytoplasm] | several | - | unknown genes and HMPREF0891_RS02225 | -
MANabc: mannose transport via ABC transporter | ATP [cytoplasm] + H2O [cytoplasm] + D-Mannose [extracellular] => ADP [cytoplasm] + H+ [cytoplasm] + D-Mannose [cytoplasm] + phosphate [cytoplasm] | several | - | - | -
MANpts: D-mannose transport via PEP:Pyr PTS | D-Mannose [extracellular] + Phosphoenolpyruvate [cytoplasm] => D-Mannose 6-phosphate [cytoplasm] + Pyruvate [cytoplasm] | several | - | HMPREF0891_RS07980 or (HMPREF0891_RS07970 and unknown gene and HMPREF0891_RS07975 and HMPREF0891_RS07970 and HMPREF0891_RS02225) | -
METALAabc: L-methionyl-L-alanine transport via ABC system | ATP [cytoplasm] + H2O [cytoplasm] + L-methionyl-L-alanine [extracellular] => ADP [cytoplasm] + H+ [cytoplasm] + L-methionyl-L-alanine [cytoplasm] + phosphate [cytoplasm] | several | - | HMPREF0891_RS02505 or HMPREF0891_RS07735 or HMPREF0891_RS07745 or HMPREF0891_RS02515 or HMPREF0891_RS02500 or HMPREF0891_RS07740 or HMPREF0891_RS07915 or HMPREF0891_RS07760 or HMPREF0891_RS07765 or HMPREF0891_RS05495 or HMPREF0891_RS06300 or HMPREF0891_RS09195 | -
METDabc: D-methionine transport via ABC system | ATP [cytoplasm] + H2O [cytoplasm] + D-Methionine [extracellular] => ADP [cytoplasm] + H+ [cytoplasm] + D-Methionine [cytoplasm] + phosphate [cytoplasm] | several | - | HMPREF0891_RS03525 and (HMPREF0891_RS03535 or HMPREF0891_RS09210) and unknown gene | -
METSOX1abc: L-methionine S-oxide transport via ABC system | ATP [cytoplasm] + H2O [cytoplasm] + L-Methionine Sulfoxide [extracellular] => ADP [cytoplasm] + H+ [cytoplasm] + L-Methionine Sulfoxide [cytoplasm] + phosphate [cytoplasm] | several | - | HMPREF0891_RS03525 and unknown gene and (HMPREF0891_RS09210 or HMPREF0891_RS03535) | -
METSOX2abc: L-methionine R-oxide transport via ABC system | ATP [cytoplasm] + H2O [cytoplasm] + L-methionine-R-sulfoxide [extracellular] => ADP [cytoplasm] + H+ [cytoplasm] + L-methionine-R-sulfoxide [cytoplasm] + phosphate [cytoplasm] | several | - | HMPREF0891_RS03525 and (HMPREF0891_RS09210 or HMPREF0891_RS03535) and unknown gene | -
METabc: L-methionine transport via ABC system | ATP [cytoplasm] + H2O [cytoplasm] + L-methionine [extracellular] => ADP [cytoplasm] + H+ [cytoplasm] + L-methionine [cytoplasm] + phosphate [cytoplasm] | several | - | HMPREF0891_RS03525 and unknown gene and (HMPREF0891_RS03535 or HMPREF0891_RS09210) | -
MK7te: Menaquinone secretion (menaquinone 7) | Menaquinone 7 [extracellular] => Menaquinone 7 [cytoplasm] | several | - | - | -
MNLpts: mannitol transport via PEP:Pyr PTS | D-Mannitol [extracellular] + Phosphoenolpyruvate [cytoplasm] => D-Mannitol 1-phosphate [cytoplasm] + Pyruvate [cytoplasm] | several | - | unknown gene and HMPREF0891_RS03405 and HMPREF0891_RS03405 and HMPREF0891_RS03400 and HMPREF0891_RS02225 | -
MNt2: manganese transport in via proton symport | H+ [extracellular] + Mn2+ [extracellular] => H+ [cytoplasm] + Mn2+ [cytoplasm] | several | - | HMPREF0891_RS00540 | -
NACt2r: Nicotinic acid transport by proton symport reversible | H+ [cytoplasm] + Nicotinate [cytoplasm] <=> H+ [extracellular] + Nicotinate [extracellular] | several | - | - | -
NAt3: sodium transport out via proton antiport | H+ [extracellular] + Sodium [cytoplasm] => H+ [cytoplasm] + Sodium [extracellular] | several | - | HMPREF0891_RS06255 or (unknown gene and HMPREF0891_RS06255) | -
NH4tb: Transport of Ammonium ion | Ammonium [extracellular] <=> Ammonium [cytoplasm] | several | 3.2.1.18 | - | -
O2t5i: O2 transport in via diffusion | O2 [extracellular] => O2 [cytoplasm] | several | - | - | -
PBt: Lead (Pb+2) ABC transporter | ATP [cytoplasm] + H2O [cytoplasm] + Lead [cytoplasm] => ADP [cytoplasm] + H+ [cytoplasm] + Lead [extracellular] + phosphate [cytoplasm] | several | - | HMPREF0891_RS04960 or HMPREF0891_RS10250 | -
PHEt2r: L-phenylalanine reversible transport via proton symport | H+ [extracellular] + L-phenylalanine [extracellular] <=> H+ [cytoplasm] + L-phenylalanine [cytoplasm] | several | - | - | -
PIabc: phosphate transport via ABC system | ATP [cytoplasm] + H2O [cytoplasm] + phosphate [extracellular] => ADP [cytoplasm] + H+ [cytoplasm] + 2 phosphate [cytoplasm] | several | 3.6.3.27 | (HMPREF0891_RS05815 or HMPREF0891_RS05350 or HMPREF0891_RS09135) and (HMPREF0891_RS05345 or HMPREF0891_RS05810) and (HMPREF0891_RS05805 or HMPREF0891_RS05340 or HMPREF0891_RS05800) and (HMPREF0891_RS05355 or HMPREF0891_RS05820) | -
PNTOt4: Pantothenate sodium symporter | Sodium [extracellular] + (R)-Pantothenate [extracellular] => Sodium [cytoplasm] + (R)-Pantothenate [cytoplasm] | several | - | - | -
PROt2r: L-Proline Reversible Transport via Proton Symport | H+ [extracellular] + L-proline [extracellular] <=> H+ [cytoplasm] + L-proline [cytoplasm] | several | - | - | -
PTRCabc: Putrescine-ABC transport | ATP [cytoplasm] + H2O [cytoplasm] + Putrescine [extracellular] => ADP [cytoplasm] + H+ [cytoplasm] + phosphate [cytoplasm] + Putrescine [cytoplasm] | several | 3.6.3.31 | (HMPREF0891_RS04415 or HMPREF0891_RS04095) and unknown genes and (HMPREF0891_RS04410 or HMPREF0891_RS04085) and (HMPREF0891_RS04080 or HMPREF0891_RS04420) and (HMPREF0891_RS04090 or HMPREF0891_RS04405) and unknown gene | -
RIBFLVt2r: riboflavin transport in via proton symport reversible | H+ [extracellular] + Riboflavin [extracellular] <=> H+ [cytoplasm] + Riboflavin [cytoplasm] | several | - | HMPREF0891_RS00045 | -
SALCpts: salicin transport via PEP:Pyr PTS | Phosphoenolpyruvate [cytoplasm] + Salicin [extracellular] => Pyruvate [cytoplasm] + Salicin 6-phosphate [cytoplasm] | several | - | HMPREF0891_RS04030 and HMPREF0891_RS04030 and unknown gene and HMPREF0891_RS04030 and HMPREF0891_RS02225 | -
SBTpts: D sorbitol transport via PEPPyr PTS | Phosphoenolpyruvate [cytoplasm] + D-glucitol [extracellular] => Pyruvate [cytoplasm] + D-Sorbitol 6-phosphate [cytoplasm] | several | - | unknown genes and HMPREF0891_RS02225 and unknown gene | -
SERt2r: L-serine reversible transport via proton symport | H+ [extracellular] + L-serine [extracellular] <=> H+ [cytoplasm] + L-serine [cytoplasm] | several | - | HMPREF0891_RS08000 or HMPREF0891_RS10885 or HMPREF0891_RS07295 | -
SHEMEabc: Siroheme transport via ABC system | ATP [cytoplasm] + H2O [cytoplasm] + Siroheme [extracellular] => ADP [cytoplasm] + H+ [cytoplasm] + phosphate [cytoplasm] + Siroheme [cytoplasm] | several | - | - | -
SO4t2: sulfate transport in via proton symport | H+ [extracellular] + sulfate [extracellular] <=> H+ [cytoplasm] + sulfate [cytoplasm] | several | - | - | -
SPMDabc: spermidine transport via ABC system | ATP [cytoplasm] + H2O [cytoplasm] + Spermidine [extracellular] => ADP [cytoplasm] + H+ [cytoplasm] + phosphate [cytoplasm] + Spermidine [cytoplasm] | several | 3.6.3.31 | unknown gene and (HMPREF0891_RS04415 or HMPREF0891_RS04095) and unknown gene and (HMPREF0891_RS04090 or HMPREF0891_RS04405) and (HMPREF0891_RS04080 or HMPREF0891_RS04420) and (HMPREF0891_RS04410 or HMPREF0891_RS04085) and unknown gene | -
SUCCt2r: succinate transport via proton symport | H+ [extracellular] + Succinate [extracellular] <=> H+ [cytoplasm] + Succinate [cytoplasm] | several | - | - | -
SUCpts: sucrose transport via PEP:Pyr PTS | Phosphoenolpyruvate [cytoplasm] + Sucrose [extracellular] => Pyruvate [cytoplasm] + Sucrose 6-phosphate [cytoplasm] | several | 2.7.1.69 | (HMPREF0891_RS08115 or HMPREF0891_RS00290) and unknown gene and (HMPREF0891_RS08115 or HMPREF0891_RS00290) and HMPREF0891_RS02225 | -
THMabc: thiamine transport via ABC system | ATP [cytoplasm] + H2O [cytoplasm] + Thiamin [extracellular] => ADP [cytoplasm] + H+ [cytoplasm] + phosphate [cytoplasm] + Thiamin [cytoplasm] | several | - | HMPREF0891_RS06080 and HMPREF0891_RS06085 and unknown gene | -
TREpts: trehalose transport via PEP:Pyr PTS | Phosphoenolpyruvate [cytoplasm] + Trehalose [extracellular] => Pyruvate [cytoplasm] + alpha,alpha-Trehalose 6-phosphate [cytoplasm] | several | 2.7.1.69 | HMPREF0891_RS02225 and HMPREF0891_RS05455 and HMPREF0891_RS05455 and unknown gene | -
TRPt2r: L-tryptophan reversible transport via proton symport | H+ [extracellular] + L-tryptophan [extracellular] <=> H+ [cytoplasm] + L-tryptophan [cytoplasm] | several | - | - | -
TYRt2r: L-tyrosine reversible transport via proton symport | H+ [extracellular] + L-tyrosine [extracellular] <=> H+ [cytoplasm] + L-tyrosine [cytoplasm] | several | - | - | -
URAt2: uracil transport in via proton symport | H+ [extracellular] + uracil [extracellular] => H+ [cytoplasm] + uracil [cytoplasm] | several | - | HMPREF0891_RS08405 | -
VALt2r: L-valine reversible transport via proton symport | H+ [extracellular] + L-valine [extracellular] <=> H+ [cytoplasm] + L-valine [cytoplasm] | several | - | HMPREF0891_RS05705 or HMPREF0891_RS08910 | -
XANt2r: xanthine transport in via proton symport | H+ [extracellular] + Xanthine [extracellular] <=> H+ [cytoplasm] + Xanthine [cytoplasm] | several | - | HMPREF0891_RS09915 | -
r2137: Major Facilitator(MFS) TCDB:2.A.1.14.6 | Chloride [extracellular] <=> Chloride [cytoplasm] | several | - | - | -
t7ACZP: 7-Aminoclonazepam transport, reversible, hypothetical reaction | 7-Aminoclonazepam [extracellular] <=> 7-Aminoclonazepam [cytoplasm] | several | - | - | -
tANZP: 7-Amino Nitrozepam transport, reversible, hypothetical reaction | 7-Amino Nitrozepam [extracellular] <=> 7-Amino Nitrozepam [cytoplasm] | several | - | - | -
tCAP: Chloramphenicol transport, reversible, hypothetical reaction | Chloramphenicol [extracellular] <=> Chloramphenicol [cytoplasm] | several | - | - | -
tCZP: Clonazepam transport, reversible, hypothetical reaction | Clonazepam [extracellular] <=> Clonazepam [cytoplasm] | several | - | - | -
tNCAP: Nitrosochloramphenicol transport, reversible, hypothetical reaction | Nitrosochloramphenicol [extracellular] <=> Nitrosochloramphenicol [cytoplasm] | several | - | - | -
tNZP: Nitrazepam transport, reversible, hypothetical reaction | Nitrazepam, Benzalin, Neozepam [extracellular] <=> Nitrazepam, Benzalin, Neozepam [cytoplasm] | several | - | - | -
Cuabc: Copper transport via ABC system | ATP [cytoplasm] + Cu2+ [extracellular] + H2O [cytoplasm] => ADP [cytoplasm] + Cu2+ [cytoplasm] + H+ [cytoplasm] + phosphate [cytoplasm] | several | 3.6.3.4 | HMPREF0891_RS10250 or HMPREF0891_RS04960 | -
Cut1: Copper export via ATPase | ATP [cytoplasm] + Cu2+ [cytoplasm] + H2O [cytoplasm] => ADP [cytoplasm] + Cu2+ [extracellular] + H+ [cytoplasm] + phosphate [cytoplasm] | several | 3.6.3, 3.6.3.4 | HMPREF0891_RS04960 or HMPREF0891_RS10250 | -
MG2abc: magnesium transport via ABC system | ATP [cytoplasm] + H2O [cytoplasm] + magnesium [extracellular] => ADP [cytoplasm] + H+ [cytoplasm] + magnesium [cytoplasm] + phosphate [cytoplasm] | several | 3.6.3.2 | - | -
MGt5: magnesium transport in/out via permease (no H+) | magnesium [cytoplasm] <=> magnesium [extracellular] | several | - | HMPREF0891_RS04540 | -

Genes: HMPREF0891_RS02225, HMPREF0891_RS07030, HMPREF0891_RS02505, HMPREF0891_RS07735, HMPREF0891_RS07745, HMPREF0891_RS02515, HMPREF0891_RS02500, HMPREF0891_RS07740, HMPREF0891_RS09195, HMPREF0891_RS05495, HMPREF0891_RS06300, HMPREF0891_RS07765, HMPREF0891_RS07760, HMPREF0891_RS07915, HMPREF0891_RS04030, HMPREF0891_RS06060, HMPREF0891_RS04960, HMPREF0891_RS10250, HMPREF0891_RS05925, HMPREF0891_RS07450, HMPREF0891_RS09820, HMPREF0891_RS06670, HMPREF0891_RS07315, HMPREF0891_RS09975, HMPREF0891_RS09840, HMPREF0891_RS01220, HMPREF0891_RS04540, HMPREF0891_RS07295, HMPREF0891_RS10885, HMPREF0891_RS08000, HMPREF0891_RS07490, HMPREF0891_RS07500, HMPREF0891_RS03425, HMPREF0891_RS00715, HMPREF0891_RS04805, HMPREF0891_RS04815, HMPREF0891_RS00710, HMPREF0891_RS08305, HMPREF0891_RS08295, HMPREF0891_RS08290, HMPREF0891_RS08340, HMPREF0891_RS08300, HMPREF0891_RS04565, HMPREF0891_RS05475, HMPREF0891_RS04545, HMPREF0891_RS06810, HMPREF0891_RS04555, HMPREF0891_RS03775, HMPREF0891_RS04925, HMPREF0891_RS04885, HMPREF0891_RS07055, HMPREF0891_RS05705, HMPREF0891_RS08910, HMPREF0891_RS01510, HMPREF0891_RS06160, HMPREF0891_RS03930, HMPREF0891_RS03925, HMPREF0891_RS03940, HMPREF0891_RS03935, HMPREF0891_RS07980, HMPREF0891_RS07970, HMPREF0891_RS07975, HMPREF0891_RS03525, HMPREF0891_RS03535, HMPREF0891_RS09210, HMPREF0891_RS03405, HMPREF0891_RS03400, HMPREF0891_RS00540, HMPREF0891_RS06255, HMPREF0891_RS05815, HMPREF0891_RS05350, HMPREF0891_RS09135, HMPREF0891_RS05345, HMPREF0891_RS05810, HMPREF0891_RS05805, HMPREF0891_RS05340, HMPREF0891_RS05800, HMPREF0891_RS05355, HMPREF0891_RS05820, HMPREF0891_RS04415, HMPREF0891_RS04095, HMPREF0891_RS04410, HMPREF0891_RS04085, HMPREF0891_RS04080, HMPREF0891_RS04420, HMPREF0891_RS04090, HMPREF0891_RS04405, HMPREF0891_RS00045, HMPREF0891_RS08115, HMPREF0891_RS00290, HMPREF0891_RS06080, HMPREF0891_RS06085, HMPREF0891_RS05455, HMPREF0891_RS08405, HMPREF0891_RS09915, HMPREF0891_RS10615, HMPREF0891_RS10610, HMPREF0891_RS00250, HMPREF0891_RS10620